One subsystem of Path2Models BMID000000140242, a genome-scale metabolic model of Treponema primitia (strain ATCC BAA-887 / DSM 12427 / ZAS-2): 23 reactions and 21 genes.
The model assigns no subsystems; reactions are grouped by the KEGG pathway of their KEGG reaction, so a group may be only a fragment of its pathway. Arrows are two-way because the pipeline did not curate directions.

- H(+) + H(+) + Iminoaspartate + NADPH <-> L-aspartate(1-) + NADP(+) in the intracellular. L-aspartate:NADP+ oxidoreductase (deaminating) (EC 1.4.1.21), encoded by TREPR_0938.
- H(+) + H(+) + NADH(2-) + Iminoaspartate <-> L-aspartate(1-) + NAD(+) in the intracellular. L-aspartate:NAD+ oxidoreductase (deaminating) (EC 1.4.1.21), encoded by TREPR_0938.
- H(+) + hydrogen peroxide + Iminoaspartate <-> dioxygen + L-aspartate(1-) in the intracellular. L-aspartate:oxygen oxidoreductase (EC 1.4.3.16), encoded by TREPR_0938.
- H2O + ATP + deamido-NAD(2-) + L-glutamine zwitterion <-> H(+) + diphosphate(3-) + AMP + NAD(+) + L-glutamate in the intracellular. Deamido-NAD+:L-glutamine amido-ligase (AMP-forming) (EC 6.3.1.5, 6.3.5.1), encoded by TREPR_1350 or MetaCyc_GH5L_2664_MONOMER.
- H2O + NAD(+) <-> 2 H(+) + AMP + beta-nicotinamide D-ribonucleotide in the intracellular. NAD+ phosphohydrolase (EC 3.6.1.22, 3.6.1.9, 6.5.1.2), encoded by TREPR_2518 or MetaCyc_GH5L_1563_MONOMER.
- H(+) + ATP + beta-nicotinamide D-ribonucleotide <-> diphosphate(3-) + NAD(+) in the intracellular. ATP:nicotinamide-nucleotide adenylyltransferase (EC 2.7.7.1, 2.7.7.18), encoded by TREPR_3452.
- H(+) + NADP(+) + ADP <-> ATP + NAD(+) in the intracellular. ATP:NAD+ 2'-phosphotransferase (EC 2.7.1.23), encoded by TREPR_2934 or MetaCyc_GH5L_1167_MONOMER.
- H(+) + diphosphate(3-) + AMP + NAD(+) <-> NH4(+) + ATP + deamido-NAD(2-) in the intracellular. deamido-NAD+:ammonia ligase (AMP-forming) (EC 6.3.1.5, 6.3.5.1), encoded by TREPR_1350 or MetaCyc_GH5L_2668_MONOMER.
- H2O + deamido-NAD(2-) <-> 2 H(+) + AMP + nicotinate beta-D-ribonucleotide in the intracellular. Deamino-NAD+ nucleotidohydrolase (EC 3.6.1.22, 3.6.1.9), encoded by TREPR_2518.
- nicotinate beta-D-ribonucleotide + H2O <-> beta-D-ribosylnicotinate + phosphate in the intracellular. Nicotinate D-ribonucleotide phosphohydrolase (EC 3.1.3.5), encoded by TREPR_1357 or TREPR_2800 or TREPR_2839.
- H(+) + nicotinate + alpha-D-ribose 1-phosphate(2-) <-> beta-D-ribosylnicotinate + phosphate in the intracellular. Nicotinate D-ribonucleoside:orthophosphate ribosyltransferase (EC 2.4.2.1), encoded by TREPR_0918.
- H(+) + nicotinate beta-D-ribonucleotide + ATP <-> diphosphate(3-) + deamido-NAD(2-) in the intracellular. ATP:nicotinamide-nucleotide adenylyltransferase (EC 2.7.7.1, 2.7.7.18), encoded by TREPR_3452 or MetaCyc_GH5L_672_MONOMER.
- H(+) + nicotinate + 5-phosphoribosyl diphosphate <-> diphosphate(3-) + nicotinate beta-D-ribonucleotide in the intracellular. Nicotinate D-ribonucleotide:diphosphate phosphoribosyltransferase (EC 2.4.2.11), encoded by TREPR_3491 or MetaCyc_GH5L_635_MONOMER.
- 2 H(+) + 5-phosphoribosyl diphosphate + quinolinate(2-) <-> diphosphate(3-) + CO(2) + nicotinate beta-D-ribonucleotide in the intracellular. Nicotinate-nucleotide:pyrophosphate phosphoribosyltransferase (carboxylating) (EC 2.4.2.19), no gene assigned.
- H2O + beta-nicotinamide D-ribonucleotide <-> NH4(+) + nicotinate beta-D-ribonucleotide in the intracellular. Nicotinamide-D-ribonucleotide amidohydrolase (EC 3.5.1.42), encoded by MetaCyc_GH5L_2102_MONOMER.
- H2O + nicotinamide <-> NH4(+) + nicotinate in the intracellular. Nicotinamide amidohydrolase (EC 3.5.1.19), encoded by TREPR_3492 or MetaCyc_GH5L_634_MONOMER.
- NADPH + NAD(+) <-> NADH(2-) + NADP(+) in the intracellular. NADPH:NAD+ oxidoreductase (EC 1.6.1.1, 1.6.1.2), encoded by TREPR_2934.
- H2O + NADP(+) <-> NAD(+) + phosphate in the intracellular. NADP+ 2'-phosphohydrolase (EC 3.1.3.-), no gene assigned.
- H2O + NAD(+) <-> H(+) + nicotinamide + ADP-D-ribose in the intracellular. NAD nucleosidase, mitochondrial (EC 3.2.2.5, 3.2.2.6, 3.5.1.-), no gene assigned.
- H(+) + nicotinamide + alpha-D-ribose 1-phosphate(2-) <-> beta-nicotinamide D-riboside + phosphate in the intracellular. N-Ribosylnicotinamide:orthophosphate ribosyltransferase (EC 2.4.2.1), encoded by TREPR_0918.
- H2O + beta-nicotinamide D-ribonucleotide <-> beta-nicotinamide D-riboside + phosphate in the intracellular. Nicotinamide ribonucleotide phosphohydrolase (EC 3.1.3.5), encoded by TREPR_1357 or TREPR_2800 or TREPR_2839 or MetaCyc_GH5L_3149_MONOMER or MetaCyc_GH5L_1291_MONOMER.
- H2O + beta-nicotinamide D-ribonucleotide <-> H(+) + nicotinamide + D-ribose 5-phosphate in the intracellular. Nicotinamide D-ribonucleotide phosphoribohydrolase (EC 3.2.2.14), no gene assigned.
- Iminoaspartate + glycerone phosphate <-> 2 H2O + quinolinate(2-) + phosphate in the intracellular. glycerone phosphate:iminosuccinate alkyltransferase (cyclizing) (EC 2.5.1.72), no gene assigned.

Subsystem: Nicotinate and nicotinamide metabolism